tRNA metabolism in Saccharomyces cerevisiae S288C
Subsystem of The Consensus Genome-Scale Metabolic Model of Yeast (hongzhonglu/digital_cell_course), a genome-scale metabolic model of Saccharomyces cerevisiae S288C. It holds 25 reactions and 27 genes.

reaction | equation | compartment | EC | gene rule | PMID
r_0157: alanyl-tRNA synthetase | ATP + L-alanine + tRNA(Ala) => Ala-tRNA(Ala) + AMP + diphosphate | cytoplasm | 6.1.1.7 | ALA1 [YOR335C] | 7761427
r_0209: arginyl-tRNA synthetase | ATP + L-arginine + tRNA(Arg) => AMP + Arg-tRNA(Arg) + diphosphate | cytoplasm | 6.1.1.19 | YDR341C | -
r_0212: Asparaginyl-tRNA synthetase | ATP + L-asparagine + tRNA(Asn) => AMP + Asn-tRNA(Asn) + diphosphate | cytoplasm | 6.1.1.22 | DED81 [YHR019C] | 9605503
r_0220: Aspartyl-tRNA synthetase | ATP + L-aspartate + tRNA(Asp) => AMP + Asp-tRNA(Asp) + diphosphate | cytoplasm | 6.1.1.12 | DPS1 [YLL018C] | 3902099
r_0313: cysteinyl-tRNA synthetase | ATP + L-cysteine + tRNA(Cys) => AMP + Cys-tRNA(Cys) + diphosphate | cytoplasm | 6.1.1.16 | CRS1 [YNL247W] | 9523015
r_0478: glutaminyl-tRNA synthetase | ATP + L-glutamine + tRNA(Gln) => AMP + diphosphate + Gln-tRNA(Gln) | cytoplasm | 6.1.1.18 | GLN4 [YOR168W] | 2991203
r_0479: glutamyl-tRNA synthetase | ATP + L-glutamate + tRNA(Glu) => AMP + diphosphate + Glu-tRNA(Glu) | cytoplasm | 6.1.1.17 | GUS1 [YGL245W] | -
r_0512: glycyl-tRNA synthetase | ATP + L-glycine + tRNA(Gly) => AMP + diphosphate + Gly-tRNA(Gly) | cytoplasm | 6.1.1.14 | GRS1 [YBR121C] or GRS2 [YPR081C] | 10874035
r_0539: histidyl-tRNA synthetase | ATP + L-histidine + tRNA(His) => AMP + diphosphate + His-tRNA(His) | cytoplasm | 6.1.1.21 | HTS1 [YPR033C] | 1459448
r_0540: histidyl-tRNA synthetase | ATP + L-histidine + tRNA(His) => AMP + diphosphate + His-tRNA(His) | mitochondrion | 6.1.1.21 | HTS1 [YPR033C] | 1459448
r_0665: isoleucyl-tRNA synthetase | ATP + L-isoleucine + tRNA(Ile) => AMP + diphosphate + Ile-tRNA(Ile) | cytoplasm | 6.1.1.5 | ILS1 [YBL076C] | 7619074
r_0701: leucyl-tRNA synthetase | ATP + L-leucine + tRNA(Leu) => AMP + diphosphate + Leu-tRNA(Leu) | cytoplasm | 6.1.1.4 | CDC60 [YPL160W] | 9742237
r_0711: lysyl-tRNA synthetase | ATP + L-lysine + tRNA(Lys) => AMP + diphosphate + Lys-tRNA(Lys) | cytoplasm | 6.1.1.6 | KRS1 [YDR037W] | 2903861
r_0712: lysyl-tRNA synthetase | ATP + L-lysine + tRNA(Lys) => AMP + diphosphate + Lys-tRNA(Lys) | mitochondrion | 6.1.1.6 | MSK1 [YNL073W] | 2016746
r_0729: methionyl-tRNA synthetase | ATP + L-methionine + tRNA(Met) => AMP + diphosphate + Met-tRNA(Met) | cytoplasm | 6.1.1.10 | MES1 [YGR264C] | 6304034
r_0852: phenylalanyl-tRNA synthetase | ATP + L-phenylalanine + tRNA(Phe) => AMP + diphosphate + Phe-tRNA(Phe) | cytoplasm | 6.1.1.20 | FRS2 [YFL022C] and FRS1 [YLR060W] | 3049607
r_0941: prolyl-tRNA synthetase | ATP + L-proline + tRNA(Pro) => AMP + diphosphate + Pro-tRNA(Pro) | cytoplasm | 6.1.1.15 | YHR020W | -
r_0995: seryl-tRNA synthetase | ATP + L-serine + tRNA(Ser) => AMP + diphosphate + Ser-tRNA(Ser) | cytoplasm | 6.1.1.11 | SES1 [YDR023W] or DIA4 [YHR011W] | 3031581
r_1042: threonyl-tRNA synthetase | ATP + L-threonine + tRNA(Thr) => AMP + diphosphate + Thr-tRNA(Thr) | cytoplasm | 6.1.1.3 | THS1 [YIL078W] | 2995918
r_1057: tryptophanyl-tRNA synthetase | ATP + L-tryptophan + tRNA(Trp) => AMP + diphosphate + Trp-tRNA(Trp) | cytoplasm | 6.1.1.2 | WRS1 [YOL097C] | 9046085
r_1058: tryptophanyl-tRNA synthetase | ATP + L-tryptophan + tRNA(Trp) => AMP + diphosphate + Trp-tRNA(Trp) | mitochondrion | 6.1.1.2 | MSW1 [YDR268W] | 2999114
r_1066: tyrosyl-tRNA synthetase | ATP + L-tyrosine + tRNA(Tyr) => AMP + diphosphate + Tyr-tRNA(Tyr) | cytoplasm | 6.1.1.1 | TYS1 [YGR185C] | 8509419
r_1089: valyl-tRNA synthetase | ATP + L-valine + tRNA(Val) => AMP + diphosphate + Val-tRNA(Val) | cytoplasm | 6.1.1.9 | VAS1 [YGR094W] | 3294828
r_4155: Glutamyl-tRNA(Gln) amidotransferase subunit B, mitochondrial (Glu-AdT subunit B) (EC 6.3.5.-) (Cytochrome c oxidase assembly factor PET112) | ATP + H2O + L-glutamyl-tRNA(Gln) + L-glutamine => ADP + H+ + L-glutamate + phosphate + Gln-tRNA(Gln) | mitochondrion | 6.3.5.- | PET112 [YBL080C] | -
r_4187: L-proline:tRNA(Pro) ligase (AMP-forming) | ATP + L-proline + tRNA(Pro) => AMP + diphosphate + Pro-tRNA(Pro) | mitochondrion | 6.1.1.15 | AIM10 [YER087W] | -

Genes: ALA1, YDR341C, DED81, DPS1, CRS1, GLN4, GUS1, GRS1, GRS2, HTS1, ILS1, CDC60, KRS1, MSK1, MES1, FRS2, FRS1, YHR020W, SES1, DIA4, THS1, WRS1, MSW1, TYS1, VAS1, PET112, AIM10